Alternate Carbon Metabolism in an organism or community that the file does not name
Subsystem of ModelinRefCondition (bgoli/cbmpy-dev), a genome-scale metabolic model of an organism or community that the file does not name. It holds 19 reactions.
The model file names no subsystems; reactions are grouped by the subsystem or pathway that their identifiers have in BiGG, VMH, KEGG or MetaCyc, so a group may be only a fragment of its pathway.

reaction | equation | compartment | EC | gene rule | PMID
UGLT: UDPglucose--hexose-1-phosphate uridylyltransferase | alpha-D-Galactose 1-phosphate + UDPglucose <=> UDPgalactose + D-Glucose 1-phosphate | cytosol | 2.7.7.12 | - | -
PGMT: phosphoglucomutase | D-Glucose 1-phosphate <=> D-Glucose 6-phosphate | cytosol | 5.4.2.2, 5.4.2.5, 5.4.2.8 | - | -
UDPG4E: UDPglucose 4-epimerase | UDPglucose <=> UDPgalactose | cytosol | 5.1.3.2 | - | -
LCARS: lacaldehyde reductase (S-propane-1,2-diol forming) | H+ + NADH + L-Lactaldehyde <=> NAD+ + (S)-Propane-1,2-diol | cytosol | 1.1.1.77 | - | -
HEX7: D-fructokinase // D-fructose(D-mannose)kinase // fructokinase // fructokinase (phosphorylating) | ATP + D-Fructose => ADP + H+ + D-Fructose 6-phosphate | cytosol | 2.7.1.1, 2.7.1.4 | - | -
MAN6PI: mannose-6-phosphate isomerase | D-Mannose 6-phosphate <=> D-Fructose 6-phosphate | cytosol | 5.3.1.8 | - | -
PPM: phosphopentomutase | alpha-D-Ribose 1-phosphate <=> alpha-D-Ribose 5-phosphate | cytosol | 5.4.2, 5.4.2.2, 5.4.2.7 | - | -
PGLYCP: Phosphoglycolate phosphatase | H2O + 2-Phosphoglycolate => Phosphate + Glycolate | cytosol | 3.1.3.18 | - | -
PMANM: phosphomannomutase | D-Mannose 1-phosphate <=> D-Mannose 6-phosphate | cytosol | 5.4.2.8 | - | -
DRBK: Deoxyribokinase | ATP + Deoxyribose => ADP + H+ + 2-Deoxy-D-ribose 5-phosphate | cytosol | 2.7.1.15 | - | -
DRPA: deoxyribose-phosphate aldolase | 2-Deoxy-D-ribose 5-phosphate => Acetaldehyde + Glyceraldehyde 3-phosphate | cytosol | 4.1.2.4 | - | -
ALCD19: alcohol dehydrogenase (glycerol) | H+ + NADH + D-Glyceraldehyde <=> NAD+ + Glycerol | cytosol | 1.1.1.21, 1.1.1.72 | - | -
GLYCDx: Glycerol dehydrogenase | NAD+ + Glycerol => H+ + NADH + Dihydroxyacetone | cytosol | 1.1.1.6 | - | -
GLYK: glycerol kinase | ATP + Glycerol => ADP + H+ + Glycerol 3-phosphate | cytosol | 2.7.1.30 | - | -
G3PD2: glycerol-3-phosphate dehydrogenase (NAD) | NAD+ + Glycerol 3-phosphate <=> H+ + NADH + Dihydroxyacetone phosphate | cytosol | 1.1.1.94 | - | -
PFK_2: Phosphofructokinase (2) | ATP + D-Tagatose 6-phosphate => ADP + H+ + D-Tagatose 1,6-biphosphate | cytosol | 2.7.1.11, 2.7.1.144, 2.7.1.56 | - | -
CYTDH: Cytidine hydrolase | H2O + Cytidine => Cytosine + D-Ribose | cytosol | 3.2.2.3, 3.2.2.8 | - | -
RBK: ribokinase | ATP + D-Ribose => ADP + H+ + alpha-D-Ribose 5-phosphate | cytosol | 2.7.1.15 | - | -
TRSARr: tartronate semialdehyde reductase | H+ + NADH + 2-Hydroxy-3-oxopropanoate <=> NAD+ + (R)-Glycerate | cytosol | 1.1.1, 1.1.1.60 | - | -